Purine and Pyrimidine Biosynthesis in an organism or community that the file does not name
Subsystem of iSDY_1059 (pascalaldo/bigg_models_data), a genome-scale metabolic model of an organism or community that the file does not name. It holds 25 reactions and 22 genes.
The model file names no subsystems; reactions are grouped by the subsystem or pathway that their identifiers have in BiGG, VMH, KEGG or MetaCyc, so a group may be only a fragment of its pathway.

1. phosphoribosylaminoimidazole carboxylase (mutase rxn) (AIRC3), EC 5.4.99.18
   5-amino-1-(5-phospho-D-ribosyl)imidazole-4-carboxylate ⇌ 5-phosphoribosyl-5-carboxyaminoimidazole  (cytosol)
   Genes: SDY_0275

2. aspartate carbamoyltransferase (ASPCT), EC 2.1.3.2
   L-Aspartate + Carbamoyl phosphate → N-Carbamoyl-L-aspartate + H+ + Phosphate  (cytosol)
   Genes: (SDY_4263 and SDY_4264) or SDY_4264

3. dihydroorotase (DHORTS), EC 3.5.2.3
   (S)-Dihydroorotate + H2O ⇌ N-Carbamoyl-L-aspartate + H+  (cytosol)
   Genes: SDY_2091

4. CTP synthase (glutamine) (CTPS2), EC 6.3.4.2
   ATP + L-Glutamine + H2O + UTP → ADP + CTP + L-Glutamate + 2 H+ + Phosphate  (cytosol)
   Genes: SDY_2997

5. dihydoorotic acid dehydrogenase (quinone8) (DHORD2)
   (S)-Dihydroorotate + Ubiquinone-8 → Orotate + Ubiquinol-8  (cytosol)
   Genes: SDY_0918

6. orotate phosphoribosyltransferase (ORPT), EC 2.4.2.10
   Orotidine 5'-phosphate + Diphosphate ⇌ Orotate + 5-Phospho-alpha-D-ribose 1-diphosphate  (cytosol)
   Genes: SDY_4073

7. glutamine phosphoribosyldiphosphate amidotransferase (GLUPRT), EC 2.4.2.14
   L-Glutamine + H2O + 5-Phospho-alpha-D-ribose 1-diphosphate → L-Glutamate + Diphosphate + 5-Phospho-beta-D-ribosylamine  (cytosol)
   Genes: SDY_2511

8. phosphoribosylglycinamide synthase (PRAGSr), EC 6.3.4.13
   ATP + Glycine + 5-Phospho-beta-D-ribosylamine ⇌ ADP + N1-(5-Phospho-D-ribosyl)glycinamide + H+ + Phosphate  (cytosol)
   Genes: SDY_3721

9. phosphoribosylglycinamide formyltransferase (GARFT), EC 2.1.2.2
   10-Formyltetrahydrofolate + N1-(5-Phospho-D-ribosyl)glycinamide ⇌ N2-Formyl-N1-(5-phospho-D-ribosyl)glycinamide + H+ + 5,6,7,8-Tetrahydrofolate  (cytosol)
   Genes: SDY_2689

10. phosphoribosylformylglycinamidine synthase (PRFGS), EC 6.3.5.3
   ATP + N2-Formyl-N1-(5-phospho-D-ribosyl)glycinamide + L-Glutamine + H2O → ADP + 2-(Formamido)-N1-(5-phospho-D-ribosyl)acetamidine + L-Glutamate + H+ + Phosphate  (cytosol)
   Genes: SDY_2747

11. phosphoribosylaminoimidazole synthase (PRAIS), EC 6.3.3.1
   ATP + 2-(Formamido)-N1-(5-phospho-D-ribosyl)acetamidine → ADP + 5-amino-1-(5-phospho-D-ribosyl)imidazole + 2 H+ + Phosphate  (cytosol)
   Genes: SDY_2688

12. phosphoribosylaminoimidazole carboxylase (AIRC2), EC 6.3.4.18
   5-amino-1-(5-phospho-D-ribosyl)imidazole + ATP + Bicarbonate → 5-phosphoribosyl-5-carboxyaminoimidazole + ADP + H+ + Phosphate  (cytosol)
   Genes: SDY_0274

13. phosphoribosylaminoimidazolecarboxamide formyltransferase (AICART), EC 2.1.2.3
   10-Formyltetrahydrofolate + 5-Amino-1-(5-Phospho-D-ribosyl)imidazole-4-carboxamide ⇌ 5-Formamido-1-(5-phospho-D-ribosyl)imidazole-4-carboxamide + 5,6,7,8-Tetrahydrofolate  (cytosol)
   Genes: SDY_3720

14. IMP cyclohydrolase (IMPC), EC 2.1.2.3, 3.5.4.10
   H2O + IMP ⇌ 5-Formamido-1-(5-phospho-D-ribosyl)imidazole-4-carboxamide  (cytosol)
   Genes: SDY_3720

15. GAR transformylase-T (GART), EC 2.1.2, 2.1.2.-
   ATP + Formate + N1-(5-Phospho-D-ribosyl)glycinamide → ADP + N2-Formyl-N1-(5-phospho-D-ribosyl)glycinamide + H+ + Phosphate  (cytosol)
   Genes: SDY_1135

16. dihydroorotic acid (menaquinone-8) (DHORD5)
   (S)-Dihydroorotate + Menaquinone 8 → Menaquinol 8 + Orotate  (cytosol)
   Genes: SDY_0918

17. orotidine-5'-phosphate decarboxylase (OMPDC), EC 4.1.1.23
   H+ + Orotidine 5'-phosphate → CO2 + UMP  (cytosol)
   Genes: SDY_1357

18. phosphoribosylaminoimidazolesuccinocarboxamide synthase (PRASCSi), EC 6.3.2.6
   5-amino-1-(5-phospho-D-ribosyl)imidazole-4-carboxylate + L-Aspartate + ATP → (S)-2-[5-Amino-1-(5-phospho-D-ribosyl)imidazole-4-carboxamido]succinate + ADP + H+ + Phosphate  (cytosol)
   Genes: SDY_2664

19. adenylosuccinate lyase (ADSL2r), EC 4.3.2.2
   (S)-2-[5-Amino-1-(5-phospho-D-ribosyl)imidazole-4-carboxamido]succinate ⇌ 5-Amino-1-(5-Phospho-D-ribosyl)imidazole-4-carboxamide + Fumarate  (cytosol)
   Genes: SDY_2021

20. adenylsuccinate lyase (ADSL1r), EC 4.3.2.2
   N6-(1,2-Dicarboxyethyl)-AMP ⇌ AMP + Fumarate  (cytosol)
   Genes: SDY_2021

21. Fumarate dependent DHORD (DHORDfum), EC 1.3.98.1
   (S)-Dihydroorotate + Fumarate → Orotate + Succinate  (cytosol)

22. adenylosuccinate synthase (ADSS), EC 6.3.4.4
   L-Aspartate + GTP + IMP → N6-(1,2-Dicarboxyethyl)-AMP + GDP + 2 H+ + Phosphate  (cytosol)
   Genes: SDY_4412

23. GMP reductase (GMPR), EC 1.7.1.7
   GMP + 2 H+ + Nicotinamide adenine dinucleotide phosphate - reduced → IMP + Nicotinamide adenine dinucleotide phosphate + Ammonium  (cytosol)
   Genes: SDY_0134

24. IMP dehydrogenase (IMPD), EC 1.1.1.205
   H2O + IMP + Nicotinamide adenine dinucleotide → H+ + Nicotinamide adenine dinucleotide - reduced + Xanthosine 5'-phosphate  (cytosol)
   Genes: SDY_2704

25. GMP synthase (GMPS2), EC 6.3.5.2
   ATP + L-Glutamine + H2O + Xanthosine 5'-phosphate → AMP + L-Glutamate + GMP + 2 H+ + Diphosphate  (cytosol)
   Genes: SDY_2703